AGORA2 Escherichia coli 1 2741: Tyrosine metabolism
Organism: Escherichia coli 1 2741
11 reactions and 26 genes.

1. 3, 4-Dihydroxyphenylethyleneglycol:NAD+ Oxidoreductase, EC 1.1.1.1
   3,4-Dihydroxymandelaldehyde + H+ + NADH <-> 3,4-Dihydroxyphenylethyleneglycol + NAD+  (cytosol)
   Genes: EC12741_RS23155 or EC12741_RS05285 or WP_001361150.1 or EC12741_RS19600 or EC12741_RS09660 or EC12741_RS21980 or WP_032193918.1 or WP_000737371.1 or WP_000645201.1 or WP_001058802.1
   Rhea 31150; KEGG R04880; MetaNetX MNXR94833

2. Gentisate:oxygen 1,2-oxidoreductase (decyclizing)
   2,5-dihydroxybenzoate + O2 <-> H+ + Maleylpyruvate  (cytosol)
   Genes: WP_000131614.1 or EC12741_RS16035 or EC12741_RS21135 or WP_000132382.1

3. 3-Maleylpyruvate cis-trans-isomerase
   Maleylpyruvate <-> 3-Fumarylpyruvate  (cytosol)
   Genes: WP_000861334.1

4. Arogenate dehydrogenase (NAD+), EC 1.3.1.43
   L-Arogenate + NAD+ <-> CO2 + NADH + L-tyrosine  (cytosol)
   Genes: 869669.4.4347_10_23.peg
   MetaNetX MNXR7251

5. 2-iminoacetate synthase
   S-Adenosyl-L-methionine + NADPH + L-tyrosine <-> 5-Deoxyadenosine + H+ + Iminoglycine + L-methionine + NADP+ + p-Cresol  (cytosol)
   Genes: 869669.4.4101.peg

6. Tyrosine Transaminase, EC 2.6.1.1, 2.6.1.5, 2.6.1.57, 2.6.1.9
   2-Oxoglutarate + L-tyrosine <-> 3-(4-hydroxyphenyl)pyruvate + L-glutamate  (cytosol)
   Genes: 869669.4.2419_20.peg or 869669.4.4165_16.peg or 869669.4.4618_21.peg or 869669.4.5115_21.peg or 869669.4.856_21.peg
   KEGG R00734; MetaNetX MNXR105000

7. 4-Hydroxyphenylpyruvate:Oxygen Oxidoreductase, EC 1.13.11.27
   3-(4-hydroxyphenyl)pyruvate + O2 -> CO2 + homogentisate  (cytosol)
   Genes: EC12741_RS05595 or EC12741_RS05595
   Rhea 16192; KEGG R02521; MetaNetX MNXR94843

8. 4-Hydroxyphenylpyruvate:oxygen oxidoreductase (decarboxylating)
   2 3-(4-hydroxyphenyl)pyruvate + O2 -> 2 4-hydroxyphenylacetate + 2 CO2  (cytosol)
   Genes: WP_000815334.1

9. prephenate dehydrogenase, EC 1.3.1.12
   NAD+ + Prephenate -> 3-(4-hydroxyphenyl)pyruvate + CO2 + NADH  (cytosol)
   Genes: 869669.4.4347_10_23.peg
   MetaNetX MNXR4402

10. PrephenateNADP+ oxidoreductase(decarboxylating), EC 1.3.1.13
   NADP+ + Prephenate -> 3-(4-hydroxyphenyl)pyruvate + CO2 + NADPH  (cytosol)
   Genes: EC12741_RS06320
   MetaNetX MNXR4403

11. ATP:[protein]-L-tyrosine O-phosphotransferase (receptor-type)
   ATP + H+ + Protein tyrosine <-> Protein Tyrosine Phosphate + ADP  (cytosol)
   Genes: WP_001222710.1

Genes: 869669.4.4101.peg, EC12741_RS23155, EC12741_RS05285, WP_001361150.1, EC12741_RS19600, EC12741_RS09660, EC12741_RS21980, WP_032193918.1, WP_000737371.1, WP_000645201.1, WP_001058802.1, EC12741_RS05595, WP_000815334.1, WP_000131614.1, EC12741_RS16035, EC12741_RS21135, WP_000132382.1, 869669.4.4347_10_23.peg, WP_000861334.1, EC12741_RS06320, WP_001222710.1, 869669.4.2419_20.peg, 869669.4.4165_16.peg, 869669.4.4618_21.peg, 869669.4.5115_21.peg, 869669.4.856_21.peg